NP_bin_54_pep (JianfengLiu1/Biohydrogen_GEMs_iMeta): Transport of unknown mechanism
Organism: an organism or community that the file does not name
6 reactions.
The model file names no subsystems; reactions are grouped by the subsystem or pathway that their identifiers have in BiGG, VMH, KEGG or MetaCyc, so a group may be only a fragment of its pathway.

Boundary reactions, cytosol, both ways: 4-Aminobenzoate.
Boundary reactions, extracellular space, both ways: 2-Oxoglutarate; Thiamin; Trimethylamine.
Boundary reactions, cytosol, leaves the system: Isobutyric acid; Isovalerate.